# Pyruvate metabolism - Streptococcus pneumoniae A026 (serotype 19F)
KEGG pathway spnn00620
Organism: Streptococcus pneumoniae A026 (serotype 19F) (Prokaryotes > Bacteria > Bacilli > Streptococcus)
Projected from a reference pathway through KEGG orthologs, so not all of it need apply to this organism.
Class: Metabolism > Carbohydrate metabolism

Pyruvate oxidation, pyruvate => acetyl-CoA (module M00307, complete in this genome):
1) Pyruvate + Thiamin diphosphate => 2-(alpha-Hydroxyethyl)thiamine diphosphate. Pyruvate + Thiamin diphosphate <=> 2-(alpha-Hydroxyethyl)thiamine diphosphate + CO2 (R00014, EC 1.2.4.1). Catalysed by pyruvate dehydrogenase E1 component subunit alpha: T308_05550; pyruvate dehydrogenase E1 component subunit beta: T308_05545.
2) 2-(alpha-Hydroxyethyl)thiamine diphosphate + Enzyme N6-(lipoyl)lysine <=> [Dihydrolipoyllysine-residue acetyltransferase] S-acetyldihydrolipoyllysine + Thiamin diphosphate (R03270, EC 1.2.4.1). Catalysed by pyruvate dehydrogenase E1 component subunit alpha: T308_05550; pyruvate dehydrogenase E1 component subunit beta: T308_05545.
3) [Dihydrolipoyllysine-residue acetyltransferase] S-acetyldihydrolipoyllysine <=> Acetyl-CoA + Enzyme N6-(dihydrolipoyl)lysine. Acetyl-CoA + Enzyme N6-(dihydrolipoyl)lysine <=> CoA + [Dihydrolipoyllysine-residue acetyltransferase] S-acetyldihydrolipoyllysine (R02569, EC 2.3.1.12). Catalysed by pyruvate dehydrogenase E2 component (dihydrolipoyllysine-residue acetyltransferase): T308_05540.
Alternative to steps 1-3: Pyruvate => Acetyl-CoA. Pyruvate + CoA + NAD+ <=> Acetyl-CoA + CO2 + NADH + H+ (R00209, EC 1.2.1.104). Catalysed by pyruvate dehydrogenase E1 component subunit alpha: T308_05550; pyruvate dehydrogenase E1 component subunit beta: T308_05545; dihydrolipoyl dehydrogenase: T308_05535; pyruvate dehydrogenase E2 component (dihydrolipoyllysine-residue acetyltransferase): T308_05540.
4) Enzyme N6-(dihydrolipoyl)lysine <=> Enzyme N6-(lipoyl)lysine. Enzyme N6-(dihydrolipoyl)lysine + NAD+ <=> Enzyme N6-(lipoyl)lysine + NADH + H+ (R07618, EC 1.8.1.4). Catalysed by dihydrolipoyl dehydrogenase: T308_05535.

Phosphate acetyltransferase-acetate kinase pathway, acetyl-CoA => acetate (module M00579, complete in this genome):
1) Acetyl-CoA <=> Acetyl phosphate. Acetyl-CoA + Orthophosphate <=> CoA + Acetyl phosphate (R00230, EC 2.3.1.8). Catalysed by phosphate acetyltransferase: eutD (T308_05335).
2) Acetyl phosphate <=> Acetate. ATP + Acetate <=> ADP + Acetyl phosphate (R00315, EC 2.7.2.1). Catalysed by acetate kinase: T308_09680.

Further reactions:
Phosphoenolpyruvate => Oxaloacetate. Orthophosphate + Oxaloacetate <=> H2O + Phosphoenolpyruvate + CO2 (R00345, EC 4.1.1.31). Catalysed by phosphoenolpyruvate carboxylase: T308_05170.
Phosphoenolpyruvate => Pyruvate. ATP + Pyruvate <=> ADP + Phosphoenolpyruvate (R00200, EC 2.7.1.40). Catalysed by pyruvate kinase: T308_06115.
Pyruvate => Acetyl phosphate. Pyruvate + Orthophosphate + Oxygen <=> Acetyl phosphate + Hydrogen peroxide + CO2 (R00207, EC 1.2.3.3). Catalysed by pyruvate oxidase: T308_03420.
Acetyl phosphate => Acetate. Acetyl phosphate + H2O <=> Acetate + Orthophosphate (R00317, EC 3.6.1.7). Catalysed by acylphosphatase: T308_09270.
Acetyl-CoA + Formate <=> Pyruvate. Acetyl-CoA + Formate <=> CoA + Pyruvate (R00212, EC 2.3.1.54). Catalysed by formate C-acetyltransferase: T308_02220.
Acetyl-CoA => Malonyl-CoA. ATP + Acetyl-CoA + HCO3- <=> ADP + Orthophosphate + Malonyl-CoA (R00742, EC 6.4.1.2). Catalysed by acetyl-CoA carboxylase, biotin carboxylase subunit: T308_02065; acetyl-CoA carboxylase carboxyl transferase subunit alpha: T308_02075; acetyl-CoA carboxylase carboxyl transferase subunit beta: T308_02070; acetyl-CoA carboxylase biotin carboxyl carrier protein: T308_02055.
Phosphoenolpyruvate => Pyruvate. Nucleoside triphosphate + Pyruvate <=> NDP + Phosphoenolpyruvate (R02320, EC 2.7.1.40). Catalysed by pyruvate kinase: T308_06115.
(S)-Lactate <=> Pyruvate. (S)-Lactate + NAD+ <=> Pyruvate + NADH + H+ (R00703, EC 1.1.1.27). Catalysed by L-lactate dehydrogenase: T308_04675.
Acetaldehyde <=> Acetyl-CoA. Acetaldehyde + CoA + NAD+ <=> Acetyl-CoA + NADH + H+ (R00228, EC 1.2.1.10). Catalysed by acetaldehyde dehydrogenase / alcohol dehydrogenase: T308_09590.
Ethanol <=> Acetaldehyde. Ethanol + NAD+ <=> Acetaldehyde + NADH + H+ (R00754, EC 1.1.1.1). Catalysed by acetaldehyde dehydrogenase / alcohol dehydrogenase: T308_09590; alcohol dehydrogenase, propanol-preferring: T308_01395.
(R)-S-Lactoylglutathione => (R)-Lactate. (R)-S-Lactoylglutathione + H2O <=> Glutathione + (R)-Lactate (R01736, EC 3.1.2.6). Catalysed by hydroxyacylglutathione hydrolase: T308_07495.
(R)-S-Lactoylglutathione <=> Methylglyoxal. (R)-S-Lactoylglutathione <=> Glutathione + Methylglyoxal (R02530, EC 4.4.1.5). Catalysed by lactoylglutathione lyase: T308_05810.

Compounds on the reference map, across all species:
Pyruvate; Acetyl-CoA; Acetate; Oxaloacetate; Succinate; Formate; Thiamin diphosphate; Phosphoenolpyruvate; Malonyl-CoA; Acetaldehyde; Fumarate; (S)-Malate; (S)-Lactate; Acetyl phosphate; (R)-Lactate; Acetoacetyl-CoA; (S)-Lactaldehyde; Ethanol; Methylglyoxal; (R)-Lactaldehyde; (R)-2-Hydroxybutane-1,2,4-tricarboxylate; (R)-2-Ethylmalate; alpha-Isopropylmalate; Acetylenedicarboxylate; (R)-S-Lactoylglutathione; 2-Hydroxyethylenedicarboxylate; 2-(alpha-Hydroxyethyl)thiamine diphosphate; Acetyl adenylate; 2-Propylmalate; Enzyme N6-(lipoyl)lysine; Enzyme N6-(dihydrolipoyl)lysine; [Dihydrolipoyllysine-residue acetyltransferase] S-acetyldihydrolipoyllysine

Modules complete in this genome:
Phosphate acetyltransferase-acetate kinase pathway, acetyl-CoA => acetate (M00579)
Pyruvate oxidation, pyruvate => acetyl-CoA (M00307)

Related pathways:
Glycolysis / Gluconeogenesis; Citrate cycle (TCA cycle); Fatty acid biosynthesis; Alanine, aspartate and glutamate metabolism; Glycine, serine and threonine metabolism; Valine, leucine and isoleucine biosynthesis; Lysine biosynthesis; Glyoxylate and dicarboxylate metabolism; Propanoate metabolism; Butanoate metabolism; Nicotinate and nicotinamide metabolism
